UTP and CTP de novo biosynthesis in an organism or community that the file does not name
Subsystem of filtered-Reactions.tbl (DriesClose/Validation-PaRMMoSaHN), a genome-scale metabolic model of an organism or community that the file does not name. It holds 14 reactions and 2 genes.

1. ATP:2'-deoxy-5-hydroxymethylcytidine-5'-diphosphate phosphotransferase, EC 2.7.4.6
   ATP + 2'-Deoxy-5-hydroxymethylcytidine-5'-diphosphate <-> ADP + 2'-Deoxy-5-hydroxymethylcytidine-5'-triphosphate  (cytosol)
   Genes: OCPOBL_24870
   KEGG R00139; MetaNetX MNXR106405

2. ATP:UDP phosphotransferase, EC 2.7.4.6
   ATP + UDP <-> ADP + UTP  (cytosol)
   Genes: OCPOBL_24870
   KEGG R00156; MetaNetX MNXR101935

3. UTP:ammonia ligase(ADP-forming), EC 6.3.4.2
   NH3 + ATP + UTP -> 2 H+ + ADP + Phosphate + CTP  (cytosol)
   Genes: OCPOBL_18785
   KEGG R00571; MetaNetX MNXR96944

4. ATP:CDP phosphotransferase, EC 2.7.4.6
   ATP + CDP <-> ADP + CTP  (cytosol)
   Genes: OCPOBL_24870
   KEGG R00570; MetaNetX MNXR101936

5. UTP:L-glutamine amido-ligase (ADP-forming), EC 6.3.4.2
   H2O + ATP + L-Glutamine + UTP -> 2 H+ + ADP + Phosphate + L-Glutamate + CTP  (cytosol)
   Genes: OCPOBL_18785
   KEGG R00573; MetaNetX MNXR96945

6. ATP:GDP phosphotransferase, EC 2.7.4.6
   ATP + GDP <-> ADP + GTP  (cytosol)
   Genes: OCPOBL_24870
   KEGG R00330; MetaNetX MNXR96119

7. ATP:nucleoside-diphosphate phosphotransferase, EC 2.7.4.6
   ATP + NDP <-> ADP + NTP  (cytosol)
   Genes: OCPOBL_24870
   KEGG R00331; MetaNetX MNXR106478

8. ATP:IDP phosphotransferase, EC 2.7.4.6
   ATP + IDP <-> ADP + ITP  (cytosol)
   Genes: OCPOBL_24870
   KEGG R00722; MetaNetX MNXR101941

9. ATP:dADP phosphotransferase, EC 2.7.4.6
   ATP + dADP <-> ADP + dATP  (cytosol)
   Genes: OCPOBL_24870
   KEGG R01137; MetaNetX MNXR101940

10. ATP:dGDP phosphotransferase, EC 2.7.4.6
   ATP + dGDP <-> ADP + dGTP  (cytosol)
   Genes: OCPOBL_24870
   KEGG R01857; MetaNetX MNXR96118

11. ATP:dTDP phosphotransferase, EC 2.7.4.6
   ATP + dTDP <-> ADP + TTP  (cytosol)
   Genes: OCPOBL_24870
   KEGG R02093; MetaNetX MNXR101937

12. ATP:dCDP phosphotransferase, EC 2.7.4.6
   ATP + dCDP <-> ADP + dCTP  (cytosol)
   Genes: OCPOBL_24870
   KEGG R02326; MetaNetX MNXR101939

13. ATP:dUDP phosphotransferase, EC 2.7.4.6
   ATP + dUDP <-> ADP + dUTP  (cytosol)
   Genes: OCPOBL_24870
   KEGG R02331; MetaNetX MNXR101938

14. ATP:dIDP phosphotransferase, EC 2.7.4.6
   ATP + dIDP <-> ADP + dITP  (cytosol)
   Genes: OCPOBL_24870
   KEGG R03530; MetaNetX MNXR101934

Genes: OCPOBL_24870, OCPOBL_18785